Organism: Homo sapiens
Category: Metabolite Pathway / Metabolic

Summary
A triglyceride (TG, triacylglycerol, TAG, or triacylglyceride) is an ester derived from glycerol and three fatty acids. Triglycerides are the main constituents of body fat in humans and other animals, as well as vegetable fat. They are also present in the blood to enable the bidirectional transference of adipose fat and blood glucose from the liver, and are a major component of human skin oils. (Wikipedia) De novo biosynthesis of triglycerides is also known as the phosphatidic acid pathway, and it is mainly associated with the liver and adipose tissue. All membrane-localized enzymes are coloured dark green in the image. First, dihydroxyacetone phosphate (or glycerone phosphate) from glycolysis is used by the cytosolic enzyme glycerol-3-phosphate dehydrogenase [NAD(+)] to synthesize sn-glycerol 3-phosphate. Second, the mitochondrial outer membrane enzyme glycerol-3-phosphate acyltransferase esterifies an acyl-group to the sn-1 position of sn-glycerol 3-phosphate to form 1-acyl-sn-glycerol 3-phosphate (lysophosphatidic acid or LPA). The next three steps are localized to the endoplasmic reticulum membrane. The enzyme 1-acyl-sn-glycerol-3-phosphate acyltransferase converts LPA into phosphatidic acid (1,2-diacyl-sn-glycerol 3-phosphate) by esterifying an acyl-group to the sn-2 position of the glycerol backbone. Next, magnesium-dependent phosphatidate phosphatase catalyzes the conversion of phosphatidic acid into diacylglycerol. Last, the enzyme diacylglycerol O-acyltransferase synthesizes triacylglycerol from diacylglycerol and a fatty acyl-CoA.

Proteins
Glycerol-3-phosphate acyltransferase 1, mitochondrial (GPAM, Q9HCL2); Glycerol-3-phosphate dehydrogenase [NAD(+)], cytoplasmic (GPD1, P21695); 1-acyl-sn-glycerol-3-phosphate acyltransferase alpha (AGPAT1, Q99943); Diacylglycerol O-acyltransferase 1 (DGAT1, O75907); Phosphatidate phosphatase LPIN1 (LPIN1, Q14693)

Metabolites
Coenzyme A; DG(10:0/15:0/0:0); Decanoyl-CoA; Dihydroxyacetone phosphate; Eicosanoyl-CoA; Glycerol 3-phosphate; Hydrogen Ion; LPA(10:0/0:0); NAD; NADH; PA(10:0/15:0); Pentadecanoyl-CoA; Phosphate; TG(10:0/15:0/20:0); Water

Reactions
1. NADH + Dihydroxyacetone phosphate + Hydrogen Ion => NAD + Glycerol 3-phosphate; enzyme: Glycerol-3-phosphate dehydrogenase [NAD(+)], cytoplasmic (GPD1)
2. Decanoyl-CoA + Glycerol 3-phosphate => Coenzyme A + LPA(10:0/0:0); enzyme: Glycerol-3-phosphate acyltransferase 1, mitochondrial (GPAM)
3. LPA(10:0/0:0) + Pentadecanoyl-CoA => Coenzyme A + PA(10:0/15:0); enzyme: 1-acyl-sn-glycerol-3-phosphate acyltransferase alpha (AGPAT1)
4. PA(10:0/15:0) + Water => DG(10:0/15:0/0:0) + Phosphate; enzyme: Phosphatidate phosphatase LPIN1 (LPIN1)
5. Eicosanoyl-CoA + DG(10:0/15:0/0:0) => Coenzyme A + TG(10:0/15:0/20:0); enzyme: Diacylglycerol O-acyltransferase 1 (DGAT1)

Linked pathways
Glycolysis via Dihydroxyacetone phosphate

References
PMID 18238778, PMID 21873652, PMID 16214399, PMID 8944226, PMID 24549054, PMID 7772607, PMID 14702039, PMID 17974005

Pathway: De Novo Triacylglycerol Biosynthesis TG(10:0/15:0/20:0) (SMP0026652, PW027527)